One subsystem of recon2 (opencobra/cobratoolbox), a genome-scale metabolic model of an organism or community that the file does not name: 15 reactions and 30 genes.

- glyoxylate + proton + NADPH(4-) -> glycolate + NADP(3-) in the cytosol. Glycolate dehydrogenase (NADP) (EC 1.1.1.79), encoded by HGNC:4570.
- glyoxylate + proton + NADPH(4-) -> glycolate + NADP(3-) in the mitochondrion. Glycolate dehydrogenase (NADP), mitochondrial (EC 1.1.1.79), no gene assigned.
- glycolate + dioxygen -> glyoxylate + hydrogen peroxide in the peroxisome. Glycolate oxidase, peroxisome (EC 1.1.3.15), encoded by HGNC:4809 or HGNC:4810.
- glyoxylate + water + dioxygen -> hydrogen peroxide + proton + oxalate(2-) in the peroxisome. glyoxylate oxidase, peroxisomal (EC 1.2.3.5), encoded by HGNC:4809 or HGNC:4810.
- proton + 3-hydroxypyruvate -> carbon dioxide + glycolaldehyde in the cytosol. hydroxypyruvate decarboxylase (EC 4.1.1.40), no gene assigned.
- D-ribulose 1-phosphate <-> glycerone phosphate(2-) + glycolaldehyde in the cytosol. D-Fructose 1-phosphate D-glyceraldehyde-3-phosphate-lyase (EC 4.1.2.19), encoded by HGNC:414 or HGNC:417 or HGNC:418.
- glycolaldehyde + water + NAD(1-) -> glycolate + 2 proton + NADH(2-) in the cytosol. Glycolaldehyde dehydrogenase (EC 1.2.1.21), encoded by HGNC:15472 or HGNC:402 or HGNC:403 or HGNC:405 or HGNC:409 or HGNC:410 or HGNC:411 or HGNC:412 or HGNC:877.
- proton + 3-hydroxypyruvate + NADH(2-) -> glycerate + NAD(1-) in the cytosol. hydroxypyruvate reductase (NADH), encoded by HGNC:19708 or HGNC:21481 or HGNC:28335 or (HGNC:6535 and HGNC:6541) or HGNC:6535 or HGNC:6541 or HGNC:6544.
- glyoxylate + water + NAD(1-) -> 2 proton + NADH(2-) + oxalate(2-) in the cytosol. glyoxylate oxidase, encoded by HGNC:19708 or HGNC:21481 or HGNC:28335 or HGNC:30866 or (HGNC:6535 and HGNC:6541) or HGNC:6535 or HGNC:6541 or HGNC:6544.
- proton + 3-hydroxypyruvate -> carbon dioxide + glycolaldehyde in the mitochondrion. hydroxypyruvate decarboxylase, mitochondria (EC 4.1.1.40), no gene assigned.
- glycolaldehyde + water + NAD(1-) -> glycolate + 2 proton + NADH(2-) in the mitochondrion. Glycolaldehyde dehydrogenase, mitochondrial (EC 1.2.1.21), encoded by HGNC:404 or HGNC:406 or HGNC:407 or HGNC:408 or HGNC:7179 or HGNC:9722.
- proton + 3-hydroxypyruvate + NADPH(4-) -> D-glycerate + NADP(3-) in the cytosol. Hydroxypyruvate reductase (NADPH) (EC 1.1.1, 1.1.1.79, 1.1.1.81), encoded by HGNC:4570.
- ATP(4-) + D-glycerate -> 2-phosphonato-D-glycerate(3-) + ADP(3-) + proton in the cytosol. glycerate kinase (EC 2.7.1.165, 2.7.1.31), no gene assigned.
- ATP(4-) + D-xylulose -> ADP(3-) + proton + D-ribulose 1-phosphate in the cytosol. ketohexokinase (D-xylulose), encoded by HGNC:6315.
- 2-phosphonatoglycolate(3-) + water -> glycolate + hydrogenphosphate in the cytosol. Phosphoglycolate phosphatase (EC 3.1.3.18), encoded by HGNC:8909.

Subsystem: Glyoxylate and dicarboxylate metabolism